One subsystem of lane122s000521_bin.2.p (franciscozorrilla/soil_auxo), a genome-scale metabolic model of an organism or community that the file does not name: 3 reactions and 4 genes.
The model file names no subsystems; reactions are grouped by the subsystem or pathway that their identifiers have in BiGG, VMH, KEGG or MetaCyc, so a group may be only a fragment of its pathway.

reaction | equation | compartment | EC | gene rule | PMID
Aminopyrimidine aminohydrolase | H2O + Thiamin -> 4-Amino-5-hydroxymethyl-2-methylpyrimidine + 4-Methyl-5-(2-hydroxyethyl)-thiazole + H+ | cytosol | - | - | -
Dephospho-CoA kinase | ATP + Dephospho-CoA -> ADP + Coenzyme A + H+ | cytosol | - | - | -
Hydrogen peroxide reductase (thioredoxin) | Hydrogen peroxide + Reduced thioredoxin -> 2 H2O + Oxidized thioredoxin | cytosol | 1.11.1.15, 1.11.1.16 | NODE_1_length_999778_cov_11_915455_153 or NODE_2_length_593459_cov_11_790907_231 or NODE_2_length_593459_cov_11_790907_310 or (NODE_1_length_999778_cov_11_915455_153 and NODE_3_length_467404_cov_12_136510_32) | -

Subsystem: Cofactor and Prosthetic Group Metabolism